One subsystem of AGORA2 Hafnia alvei ATCC 51873, a genome-scale metabolic model of Hafnia alvei ATCC 51873, version 2.01: 3 reactions and 4 genes.
Reactions are grouped by the subsystem they have in other AGORA2 strains.

- 2 H+ + 2 superoxide -> Hydrogen peroxide + O2 in the cytoplasm. Superoxide Dismutase (EC 1.15.1.1), encoded by g.23113.CDS.962 or g.23113.CDS.3810. KEGG R00275; MetaNetX MNXR104498.
- Hydrogen peroxide + Reduced thioredoxin -> 2 H2O + Oxidized thioredoxin in the cytoplasm. hydrogen peroxide reductase (thioredoxin) (EC 1.11.1.7), encoded by g.23113.CDS.642. MetaNetX MNXR84323.
- 2 Hydrogen peroxide -> 2 H2O + O2 in the cytoplasm. Hydrogen-Peroxide:Hydrogen-Peroxide Oxidoreductase Ec:1.11.1.6, encoded by g.23113.CDS.1075 or g.23113.CDS.1075. MetaNetX MNXR1045.

Genes: g.23113.CDS.962, g.23113.CDS.3810, g.23113.CDS.642, g.23113.CDS.1075

Subsystem: ROS detoxification